workspaceTestingODEs (franciscozorrilla/Chalmers-iGEM2018), a genome-scale metabolic model of an organism or community that the file does not name: subsystems with one or two reactions

- ADP + D-Alanyl-D-alanine + Phosphate <=> 2 D-Alanine + ATP in the c_ere. D-alanine-D-alanine ligase (reversible), no gene assigned.
- D-Alanyl-D-alanine + ATP + UDP-N-acetylmuramoyl-L-alanyl-D-gamma-glutamyl-meso-2,6-diaminopimelate => ADP + Phosphate + UDP-N-acetylmuramoyl-L-alanyl-D-glutamyl-meso-2,6-diaminopimeloyl-D-alanyl-D-alanine in the c_ere. UDP-N-acetylmuramoyl-L-alanyl-D-glutamyl-meso-2,6-diaminopimeloyl-D-alanyl-D-alanine synthetase, no gene assigned.
Subsystem: Alanine and Aspartate Metabolism

- 3-Phospho-D-glycerate + NAD+ => 3-Phosphohydroxypyruvate + NADH in the c_ere. phosphoglycerate dehydrogenase (EC 1.1.1.95), no gene assigned.
Subsystem: Alternate Carbon Metabolism

- N-Acetyl-D-mannosamine + ATP => N-Acetyl-D-mannosamine 6-phosphate + ADP in the c_ere. N-acetyl-D-mannosamine kinase, no gene assigned.
- Acetyl-CoA + D-Glucosamine 1-phosphate => N-Acetyl-D-glucosamine 1-phosphate + CoA in the c_ere. glucosamine-1-phosphate N-acetyltransferase, no gene assigned.
Subsystem: Aminosugar Metabolism

- L-Arginine => Agmatine + CO2 in the c_ere. arginine decarboxylase, no gene assigned.
Subsystem: Arginine and Proline Metabolism

- L-Aspartate => beta-Alanine + CO2 in the c_ere. aspartate 1-decarboxylase (EC 4.1.1.11), no gene assigned.
Subsystem: beta-Alanine metabolism

- ADP + Phosphate => ATP + H2O in the c_ere. ATP synthase (four protons for one ATP), no gene assigned. Closed in the default model.
Subsystem: Central Metabolism

- NAD+ + NADPH <=> NADH + NADP+ in the c_ere. NADPH:NAD+ oxidoreductase, no gene assigned.
- FAD + 2 NADH => FADH2 + 2 NAD+ in the c_ere. reduced-riboflavin:NADP+ oxidoreductase (EC 1.5.1.30), no gene assigned. Closed in the default model.
Subsystem: Metabolic Pathways

- Reduced ferredoxin <=> Oxidized ferredoxin + H2 in the c_ere. hydrogen:ferredoxin oxidoreductase (EC 1.12.7.2), no gene assigned.
- 5,10-Methylenetetrahydrofolate + NADPH <=> 5-Methyltetrahydrofolate + NADP+ in the c_ere. 5-methyltetrahydrofolate:NADP+ oxidoreductase (EC 1.5.1.20), no gene assigned.
Subsystem: Methane metabolism

- CoA + Malonyl-[acyl-carrier protein] <=> acyl carrier protein + Malonyl-CoA in the c_ere. Malonyl-CoA-ACP transacylase, no gene assigned.
Subsystem: Fatty Acid  Biosynthesis

- Acetoacetyl-CoA + CoA <=> 2 Acetyl-CoA in the c_ere. acetyl-CoA C-acetyltransferase (EC 2.3.1.9), no gene assigned.
Subsystem: Fatty Acid Degradation

- ATP + D-Fructose => ADP + D-Fructose 6-phosphate in the c_ere. hexokinase (D-fructose:ATP) (EC 2.7.1.4), no gene assigned.
Subsystem: Fructose and mannose metabolism

- ATP + (R)-Glycerate => 3-Phospho-D-glycerate + ADP in the c_ere. glycerate kinase, no gene assigned.
Subsystem: Glyoxylate Metabolism

- H2O + L-Histidinol + 2 NAD+ => L-Histidine + 2 NADH in the c_ere. histidinol dehydrogenase, no gene assigned.
- H2O + 1-(5-Phosphoribosyl)-ATP => Diphosphate + 1-(5-Phosphoribosyl)-AMP in the c_ere. phosphoribosyl-ATP pyrophosphatase, no gene assigned.
Subsystem: Histidine Metabolism

- 0.02 CDPdiacylglycerol + Diphosphate <=> CTP + 0.02 Phosphatidate in the c_ere. CDP-Diacylglycerol synthetase (EC 2.7.7.41), no gene assigned.
Subsystem: Lipid & Cell Wall Metabolism

- Acetyl-CoA + Maltose => Acetyl-maltose + CoA in the c_ere. maltose O-acetyltransferase (EC 2.3.1.79), no gene assigned.
Subsystem: maltose O-acetyltransferase

- N-Acetyl-D-muramoyl-L-alanine + H2O => N-Acetyl-D-muramoate + L-Alanine in the c_ere. N-acetylmuramoyl-L-alanine amidase (EC 3.5.1.28), no gene assigned.
Subsystem: N-acetylmuramoyl-L-alanine amidas

- FMN + NADH => Reduced FMN + NAD+ in the c_ere. FMN reductase, no gene assigned.
Subsystem: NADH:flavin oxidoreductase

- ADP + dUDP <=> ATP + dUMP in the c_ere. uridylate kinase (dUMP), no gene assigned.
- 5-Phospho-alpha-D-ribose 1-diphosphate + Xanthine => Diphosphate + Xanthosine 5'-phosphate in the c_ere. xanthine phosphoribosyltransferase (EC 2.4.2.22), no gene assigned.
Subsystem: Nucleotide Metabolism

- Acetyl-CoA + L-Glutamate => N-Acetyl-L-glutamate + CoA in the c_ere. N-acetylglutamate synthase, no gene assigned.
Subsystem: Other Amino Acid Metabolism

- H2O + Diphosphate => 2 Phosphate in the c_ere. inorganic diphosphatase (EC 3.6.1.1), no gene assigned.
Subsystem: Oxidative phosphorylation

- Undecaprenyl phosphate + UDP-N-acetylmuramoyl-L-alanyl-D-glutamyl-meso-2,6-diaminopimeloyl-D-alanyl-D-alanine => Undecaprenyl-diphospho-N-acetylmuramoyl-L-alanyl-D-glutamyl-meso-2,6-diaminopimeloyl-D-alanyl-D-alanine + UMP in the c_ere. phospho-N-acetylmuramoyl-pentapeptide-transferase (meso-2,6-diaminopimelate), no gene assigned.
- ATP + D-Glutamate + UDP-N-acetylmuramoyl-L-alanine => ADP + Phosphate + UDP-N-acetylmuramoyl-L-alanyl-D-glutamate in the c_ere. UDP-N-acetylmuramoyl-L-alanyl-D-glutamate synthetase, no gene assigned.
Subsystem: Peptidoglycan Metabolism

- H2O + Sucrose => D-Fructose + D-Glucose in the c_ere. sucrose hydrolyzing enzyme (EC 3.2.1.26), no gene assigned.
- D-Fructose + D-Glucose 6-phosphate => H2O + Sucrose 6-phosphate in the c_ere. beta-fructofuranosidase, no gene assigned.
Subsystem: Starch and Sucrose Metabolism

- ATP + Sulfate => Adenosine 5'-phosphosulfate + Diphosphate in the c_ere. ATP:sulfate adenylyltransferase (EC 2.7.7.4), no gene assigned.
Subsystem: Sulfur metabolism

- L-Lysine => 1,5-Diaminopentane + CO2 in the c_ere. lysine decarboxylase, no gene assigned.
Subsystem: Threonine and Lysine Metabolism

- N-Acetyl-L-glutamyl 5-phosphate + NADPH <=> N-Acetyl-L-glutamate 5-semialdehyde + NADP+ + Phosphate in the c_ere. N-acetyl-g-glutamyl-phosphate reductase, no gene assigned.
Subsystem: Urea Cycle

- 2-Oxoglutarate + L-Valine <=> 3-Methyl-2-oxobutanoate + L-Glutamate in the c_ere. valine transaminase (EC 2.6.1.42), no gene assigned.
Subsystem: Valine, leucine and isoleucine degradation

- ATP + Nicotinate D-ribonucleotide => Deamino-NAD+ + Diphosphate in the c_ere. nicotinate-nucleotide adenylyltransferase, no gene assigned.
Subsystem: Vitamins & Cofactor Biosynthesis

- H2O + Pseudouridine 5'-phosphate <=> alpha-D-Ribose 5-phosphate + Uracil in the c_ere. yUMP synthetase, no gene assigned.
Subsystem: pseudouridine synthetase activity

- H2O + Trihexadecanoylglycerol => 1,2-Dihexadecanoyl-sn-glycerol + Hexadecanoate in the c_ere. triacylglycerollipaseprecursor (EC 3.1.1.3), no gene assigned.
- H2O + 1,2-Dihexadecanoyl-sn-glycerol => Hexadecanoylglycerol + Hexadecanoate in the c_ere. glycerolesterhydrolase (EC 3.1.1.3), no gene assigned.
Subsystem: Glycerolipid metabolism

- (R,R)-Tartaric acid <=> H2O + Oxaloacetate in the c_ere. (R,R)-tartrate hydro-lyase (oxaloacetate-forming) (EC 4.2.1.32), no gene assigned.
Subsystem: Glyoxylate and dicarboxylate metabolism

- Acetaldehyde + Pyruvate => 4-Hydroy-2-oxopentanoate in the c_ere. 4-hydroxy-2-oxopentanoate pyruvate-lyase (acetaldehyde-forming) (EC 4.1.3.39), no gene assigned.
Subsystem: Phenylalanine metabolism

- H2O + Cys-Gly => L-Cysteine + Glycine in the c_ere. L-cysteinylglycine dipeptidase (EC 3.4.11.1, 3.4.11.2, 3.4.11.23, 3.4.13.3), no gene assigned.
Subsystem: Glutathione metabolism